Teichoic acid biosynthesis - Rhizobium sp. SRDI969
KEGG pathway rhis00552
Organism: Rhizobium sp. SRDI969 (Prokaryotes > Bacteria > Alphaproteobacteria > Rhizobium)
Projected from a reference pathway through KEGG orthologs, so not all of it need apply to this organism.
Only part of this genome's gene assignments is listed here.
Class: Metabolism > Glycan biosynthesis and metabolism

## Reactions
- di-trans,poly-cis-Undecaprenyl diphosphate => di-trans,poly-cis-Undecaprenyl phosphate. di-trans,poly-cis-Undecaprenyl diphosphate + H2O <=> di-trans,poly-cis-Undecaprenyl phosphate + Orthophosphate (R05627, EC 3.6.1.27). Catalysed by undecaprenyl-diphosphatase: N2A41_23885.
